Path2Models BMID000000141270: Reactions with no subsystem (part 4 of 6)
Organism: Caulobacter crescentus (strain NA1000 / CB15N)
769 reactions and 704 genes.

- a (R)-3-hydroxy-cis-vaccenoyl-[acp] <-> a cis-vaccen-2-enoyl-[acp] + H2O in the intracellular. MNXR23893_i (EC 4.2.1.59), no gene assigned.
- H(+) + a cis-vaccen-2-enoyl-[acp] + NADPH <-> a cis-vaccenoyl-[acp] + NADP(+) in the intracellular. MNXR23894_i, no gene assigned.
- H(+) + cis-vaccenate + holo-[acyl-carrier protein] <-> a cis-vaccenoyl-[acp] + H2O in the intracellular. MNXR37890_i (EC 3.1.2.14), no gene assigned.
- H(+) + a cis-delta13-3-oxo-C32:1-[acp] + NADPH <-> a cis-delta13-3-hydroxyC32:1-[acp] + NADP(+) in the intracellular. MNXR64039_i (EC 1.1.1.100), encoded by MetaCyc_CCNA_00422_MONOMER or MetaCyc_CCNA_01747_MONOMER or MetaCyc_CCNA_01880_MONOMER or MetaCyc_CCNA_03061_MONOMER or MetaCyc_CCNA_03172_MONOMER or MetaCyc_CCNA_03491_MONOMER.
- H(+) + a cis,cis-delta15,33-3-oxo-C52:2-[acp] + NADPH <-> a cis,cis-delta15,33-3-hydroxy C52:2-[acp] + NADP(+) in the intracellular. MNXR64017_i (EC 1.1.1.100), encoded by MetaCyc_CCNA_00422_MONOMER or MetaCyc_CCNA_01747_MONOMER or MetaCyc_CCNA_01880_MONOMER or MetaCyc_CCNA_03061_MONOMER or MetaCyc_CCNA_03172_MONOMER or MetaCyc_CCNA_03491_MONOMER.
- H(+) + NADPH + a 3-oxo-myristoyl-[acp] <-> NADP(+) + an (3R)-3-hydroxymyristoyl-[acp] in the intracellular. MNXR23878_i (EC 1.1.1.100), encoded by MetaCyc_CCNA_00422_MONOMER or MetaCyc_CCNA_01747_MONOMER or MetaCyc_CCNA_01880_MONOMER or MetaCyc_CCNA_03061_MONOMER or MetaCyc_CCNA_03172_MONOMER or MetaCyc_CCNA_03491_MONOMER.
- H(+) + UDP-2,3-bis(3-hydroxytetradecanoyl)-D-glucosamine(2-) + holo-[acyl-carrier protein] <-> UDP-3-O-[(3R)-3-hydroxytetradecanoyl]-D-glucosamine(1-) + an (3R)-3-hydroxymyristoyl-[acp] in the intracellular. MNXR38093_i (EC 2.3.1.191), encoded by MetaCyc_CCNA_01990_MONOMER.
- H2O + a trans tetradec-2-enoyl-[acp] <-> an (3R)-3-hydroxymyristoyl-[acp] in the intracellular. MNXR23879_i (EC 4.2.1.59), no gene assigned.
- UDP-N-acetyl-alpha-D-glucosamine(2-) + an (3R)-3-hydroxymyristoyl-[acp] <-> UDP-3-O-[(3R)-3-hydroxytetradecanoyl]-N-acetyl-alpha-D-glucosamine + holo-[acyl-carrier protein] in the intracellular. MNXR38095_i (EC 2.3.1.129), encoded by MetaCyc_CCNA_01988_MONOMER.
- (KDO)2-(palmitoleoyl)-lipid IVA + holo-[acyl-carrier protein] <-> a palmitoleoyl-[acp] + (KDO)2-lipid IVA in the intracellular. MNXR37224_i (EC 2.3.1.-), no gene assigned.
- a 3-oxo-cis-vaccenoyl-[acp] + CO(2) + holo-[acyl-carrier protein] <-> a palmitoleoyl-[acp] + a malonyl-[acp] in the intracellular. MNXR36778_i (EC 2.3.1.179), no gene assigned.
- a cis-delta13-C32:1-[acp] + a malonyl-[acp] <-> a cis-delta15-3-oxo-C34:1-[acp] + CO(2) + holo-[acyl-carrier protein] in the intracellular. MNXR64047_i (EC 2.3.1.41), encoded by MetaCyc_CCNA_00907_MONOMER or MetaCyc_CCNA_00908_MONOMER or MetaCyc_CCNA_01432_MONOMER or MetaCyc_CCNA_01509_MONOMER or MetaCyc_CCNA_01750_MONOMER or MetaCyc_CCNA_03835_MONOMER.
- H(+) + a cis-delta15-3-oxo-C34:1-[acp] + NADPH <-> a cis-delta15-3-hydroxyC34:1-[acp] + NADP(+) in the intracellular. MNXR64051_i (EC 1.1.1.100), encoded by MetaCyc_CCNA_00422_MONOMER or MetaCyc_CCNA_01747_MONOMER or MetaCyc_CCNA_01880_MONOMER or MetaCyc_CCNA_03061_MONOMER or MetaCyc_CCNA_03172_MONOMER or MetaCyc_CCNA_03491_MONOMER.
- H(+) + a cis,cis-delta19,37-3-oxo-C56:2-[acp] + NADPH <-> a cis,cis-delta19,37-3-hydroxy-C56:2-[acp] + NADP(+) in the intracellular. MNXR64059_i (EC 1.1.1.100), encoded by MetaCyc_CCNA_00422_MONOMER or MetaCyc_CCNA_01747_MONOMER or MetaCyc_CCNA_01880_MONOMER or MetaCyc_CCNA_03061_MONOMER or MetaCyc_CCNA_03172_MONOMER or MetaCyc_CCNA_03491_MONOMER.
- H(+) + a cis,cis-delta11,29-3-oxo-C48:2-[acp] + NADPH <-> a cis,cis-delta11,29-3-hydroxy C48:2-[acp] + NADP(+) in the intracellular. MNXR64085_i (EC 1.1.1.100), encoded by MetaCyc_CCNA_00422_MONOMER or MetaCyc_CCNA_01747_MONOMER or MetaCyc_CCNA_01880_MONOMER or MetaCyc_CCNA_03061_MONOMER or MetaCyc_CCNA_03172_MONOMER or MetaCyc_CCNA_03491_MONOMER.
- H(+) + a cis-delta17-3-oxo-C36:1-[acp] + NADPH <-> a cis-delta17-3-hydroxyC36:1-[acp] + NADP(+) in the intracellular. MNXR64086_i (EC 1.1.1.100), encoded by MetaCyc_CCNA_00422_MONOMER or MetaCyc_CCNA_01747_MONOMER or MetaCyc_CCNA_01880_MONOMER or MetaCyc_CCNA_03061_MONOMER or MetaCyc_CCNA_03172_MONOMER or MetaCyc_CCNA_03491_MONOMER.
- NADPH + a 3-oxo-behenoyl-[acp] <-> NADP(+) + a (R)-3-hydroxybehenoyl-[acp] in the intracellular. MNXR24442_i (EC 1.1.1.100), encoded by MetaCyc_CCNA_00422_MONOMER or MetaCyc_CCNA_01747_MONOMER or MetaCyc_CCNA_01880_MONOMER or MetaCyc_CCNA_03061_MONOMER or MetaCyc_CCNA_03172_MONOMER or MetaCyc_CCNA_03491_MONOMER.
- H2O + a trans-docos-2-enoyl-[acp] <-> a (R)-3-hydroxybehenoyl-[acp] in the intracellular. MNXR24505_i (EC 4.2.1.-), no gene assigned.
- H(+) + a cis,cis-delta19,31-3-oxo-C50:2-[acp] + NADPH <-> a cis,cis-delta19,31-3-hydroxyC50:2-[acp] + NADP(+) in the intracellular. MNXR64091_i (EC 1.1.1.100), encoded by MetaCyc_CCNA_00422_MONOMER or MetaCyc_CCNA_01747_MONOMER or MetaCyc_CCNA_01880_MONOMER or MetaCyc_CCNA_03061_MONOMER or MetaCyc_CCNA_03172_MONOMER or MetaCyc_CCNA_03491_MONOMER.
- H(+) + a cis-delta11-3-oxo-C30:1-[acp] + NADPH <-> a cis-delta11-3-hydroxyC30:1-[acp] + NADP(+) in the intracellular. MNXR64021_i (EC 1.1.1.100), encoded by MetaCyc_CCNA_00422_MONOMER or MetaCyc_CCNA_01747_MONOMER or MetaCyc_CCNA_01880_MONOMER or MetaCyc_CCNA_03061_MONOMER or MetaCyc_CCNA_03172_MONOMER or MetaCyc_CCNA_03491_MONOMER.
- H(+) + a cis,cis-delta9,27-3-oxo-C46:2-[acp] + NADPH <-> a cis,cis-delta9,27-3-hydroxyC46:2-[acp] + NADP(+) in the intracellular. MNXR64073_i (EC 1.1.1.100), encoded by MetaCyc_CCNA_00422_MONOMER or MetaCyc_CCNA_01747_MONOMER or MetaCyc_CCNA_01880_MONOMER or MetaCyc_CCNA_03061_MONOMER or MetaCyc_CCNA_03172_MONOMER or MetaCyc_CCNA_03491_MONOMER.
- H(+) + a 3-oxo-stearoyl-[acp] + NADPH <-> a (R)-3-hydroxystearoyl-[acp] + NADP(+) in the intracellular. MNXR23932_i (EC 1.1.1.100), encoded by MetaCyc_CCNA_00422_MONOMER or MetaCyc_CCNA_01747_MONOMER or MetaCyc_CCNA_01880_MONOMER or MetaCyc_CCNA_03061_MONOMER or MetaCyc_CCNA_03172_MONOMER or MetaCyc_CCNA_03491_MONOMER.
- a trans-octadec-2-enoyl-[acp] + H2O <-> a (R)-3-hydroxystearoyl-[acp] in the intracellular. MNXR23933_i (EC 4.2.1.59), no gene assigned.
- H(+) + a cis-delta9-3-oxo-C28:1-[acp] + NADPH <-> a cis-delta9-3-hydroxyC28:1-[acp] + NADP(+) in the intracellular. MNXR64035_i (EC 1.1.1.100), encoded by MetaCyc_CCNA_00422_MONOMER or MetaCyc_CCNA_01747_MONOMER or MetaCyc_CCNA_01880_MONOMER or MetaCyc_CCNA_03061_MONOMER or MetaCyc_CCNA_03172_MONOMER or MetaCyc_CCNA_03491_MONOMER.
- H(+) + a cis,cis-delta5,23-3-oxo-C42:2-[acp] + NADPH <-> a cis,cis-delta5,23-3-hydroxyC42:2-[acp] + NADP(+) in the intracellular. MNXR64024_i (EC 1.1.1.100), encoded by MetaCyc_CCNA_00422_MONOMER or MetaCyc_CCNA_01747_MONOMER or MetaCyc_CCNA_01880_MONOMER or MetaCyc_CCNA_03061_MONOMER or MetaCyc_CCNA_03172_MONOMER or MetaCyc_CCNA_03491_MONOMER.
- H(+) + a cis,cis-delta7,19-3-oxo-C38:2-[acp] + NADPH <-> a cis,cis-delta7,19-3-hydroxyC38:2-[acp] + NADP(+) in the intracellular. MNXR64040_i (EC 1.1.1.100), encoded by MetaCyc_CCNA_00422_MONOMER or MetaCyc_CCNA_01747_MONOMER or MetaCyc_CCNA_01880_MONOMER or MetaCyc_CCNA_03061_MONOMER or MetaCyc_CCNA_03172_MONOMER or MetaCyc_CCNA_03491_MONOMER.
- H(+) + a cis,cis-delta17,35-3-oxo-C54:2-[acp] + NADPH <-> a cis,cis-delta17,35-3-hydroxyC54:2-[acp] + NADP(+) in the intracellular. MNXR64025_i (EC 1.1.1.100), encoded by MetaCyc_CCNA_00422_MONOMER or MetaCyc_CCNA_01747_MONOMER or MetaCyc_CCNA_01880_MONOMER or MetaCyc_CCNA_03061_MONOMER or MetaCyc_CCNA_03172_MONOMER or MetaCyc_CCNA_03491_MONOMER.
- H(+) + a cis,cis-delta21,39-3-oxo-C58:2-[acp] + NADPH <-> a cis,cis-delta21,39-3-hydroxyC58:2-[acp] + NADP(+) in the intracellular. MNXR64074_i (EC 1.1.1.100), encoded by MetaCyc_CCNA_00422_MONOMER or MetaCyc_CCNA_01747_MONOMER or MetaCyc_CCNA_01880_MONOMER or MetaCyc_CCNA_03061_MONOMER or MetaCyc_CCNA_03172_MONOMER or MetaCyc_CCNA_03491_MONOMER.
- H(+) + a cis,cis-delta9,21-3-oxo-C40:2-[acp] + NADPH <-> a cis,cis-delta9,21-3-hydroxyC40:2-[acp] + NADP(+) in the intracellular. MNXR64037_i (EC 1.1.1.100), encoded by MetaCyc_CCNA_00422_MONOMER or MetaCyc_CCNA_01747_MONOMER or MetaCyc_CCNA_01880_MONOMER or MetaCyc_CCNA_03061_MONOMER or MetaCyc_CCNA_03172_MONOMER or MetaCyc_CCNA_03491_MONOMER.
- H(+) + NADPH + a 3-oxo-palmitoyl-[acp] <-> an (R)-3-hydroxypalmitoyl-[acp] + NADP(+) in the intracellular. MNXR23882_i (EC 1.1.1.100), encoded by MetaCyc_CCNA_00422_MONOMER or MetaCyc_CCNA_01747_MONOMER or MetaCyc_CCNA_01880_MONOMER or MetaCyc_CCNA_03061_MONOMER or MetaCyc_CCNA_03172_MONOMER or MetaCyc_CCNA_03491_MONOMER.
- H2O + a trans hexadecenoyl-[acp] <-> an (R)-3-hydroxypalmitoyl-[acp] in the intracellular. MNXR20008_i (EC 4.2.1.59), no gene assigned.
- H(+) + a cis,cis-delta13,25-3-oxo-C44:2-[acp] + NADPH <-> a cis,cis-delta13,25-3-hydroxyC44:2-[acp] + NADP(+) in the intracellular. MNXR64031_i (EC 1.1.1.100), encoded by MetaCyc_CCNA_00422_MONOMER or MetaCyc_CCNA_01747_MONOMER or MetaCyc_CCNA_01880_MONOMER or MetaCyc_CCNA_03061_MONOMER or MetaCyc_CCNA_03172_MONOMER or MetaCyc_CCNA_03491_MONOMER.
- H(+) + a cis-delta21-3-oxo-C40:1-[acp] + NADPH <-> a cis-delta21-3-hydroxyC40:1-[acp] + NADP(+) in the intracellular. MNXR64043_i (EC 1.1.1.100), encoded by MetaCyc_CCNA_00422_MONOMER or MetaCyc_CCNA_01747_MONOMER or MetaCyc_CCNA_01880_MONOMER or MetaCyc_CCNA_03061_MONOMER or MetaCyc_CCNA_03172_MONOMER or MetaCyc_CCNA_03491_MONOMER.
- H(+) + a cis,cis-delta11,23-3-oxo-C42:2-[acp] + NADPH <-> a cis,cis-delta11,23-3-hydroxyC42:2-[acp] + NADP(+) in the intracellular. MNXR64075_i (EC 1.1.1.100), encoded by MetaCyc_CCNA_00422_MONOMER or MetaCyc_CCNA_01747_MONOMER or MetaCyc_CCNA_01880_MONOMER or MetaCyc_CCNA_03061_MONOMER or MetaCyc_CCNA_03172_MONOMER or MetaCyc_CCNA_03491_MONOMER.
- H(+) + a cis-delta7-3-oxo-C26:1-[acp] + NADPH <-> a cis-delta7-3-hydroxyC26:1-[acp] + NADP(+) in the intracellular. MNXR64052_i (EC 1.1.1.100), encoded by MetaCyc_CCNA_00422_MONOMER or MetaCyc_CCNA_01747_MONOMER or MetaCyc_CCNA_01880_MONOMER or MetaCyc_CCNA_03061_MONOMER or MetaCyc_CCNA_03172_MONOMER or MetaCyc_CCNA_03491_MONOMER.
- H(+) + NADPH + a 3-oxoacyl-[acp] <-> NADP(+) + a (3R)-3-hydroxyacyl-[acyl-carrier protein] in the intracellular. MNXR19616_i (EC 1.1.1.100), encoded by MetaCyc_CCNA_00422_MONOMER or MetaCyc_CCNA_01747_MONOMER or MetaCyc_CCNA_01880_MONOMER or MetaCyc_CCNA_03061_MONOMER or MetaCyc_CCNA_03172_MONOMER or MetaCyc_CCNA_03491_MONOMER.
- H2O + a trans-2-enoyl-[acyl-carrier protein] <-> a (3R)-3-hydroxyacyl-[acyl-carrier protein] in the intracellular. MNXR19611_i (EC 4.2.1.59), encoded by MetaCyc_CCNA_01989_MONOMER.
- CO(2) + a 3-oxo-myristoyl-[acp] + holo-[acyl-carrier protein] <-> a dodecanoyl-[acp] + a malonyl-[acp] in the intracellular. MNXR37884_i (EC 2.3.1.41), encoded by MetaCyc_CCNA_00907_MONOMER or MetaCyc_CCNA_00908_MONOMER or MetaCyc_CCNA_01432_MONOMER or MetaCyc_CCNA_01509_MONOMER or MetaCyc_CCNA_01750_MONOMER or MetaCyc_CCNA_03835_MONOMER.
- a cis-delta15-C34:1-[acp] + a malonyl-[acp] <-> a cis-delta17-3-oxo-C36:1-[acp] + CO(2) + holo-[acyl-carrier protein] in the intracellular. MNXR64084_i (EC 2.3.1.41), encoded by MetaCyc_CCNA_00907_MONOMER or MetaCyc_CCNA_00908_MONOMER or MetaCyc_CCNA_01432_MONOMER or MetaCyc_CCNA_01509_MONOMER or MetaCyc_CCNA_01750_MONOMER or MetaCyc_CCNA_03835_MONOMER.
- a cis-delta19-C38:1-[acp] + a malonyl-[acp] <-> a cis-delta21-3-oxo-C40:1-[acp] + CO(2) + holo-[acyl-carrier protein] in the intracellular. MNXR64018_i (EC 2.3.1.41), encoded by MetaCyc_CCNA_00907_MONOMER or MetaCyc_CCNA_00908_MONOMER or MetaCyc_CCNA_01432_MONOMER or MetaCyc_CCNA_01509_MONOMER or MetaCyc_CCNA_01750_MONOMER or MetaCyc_CCNA_03835_MONOMER.
- phosphate + acyl-[acyl-carrier protein] <-> acyl monophosphate + holo-[acyl-carrier protein] in the intracellular. MNXR63780_i, encoded by MetaCyc_CCNA_01431_MONOMER.
- 1-acyl-sn-glycerol 3-phosphate + phosphate <-> acyl monophosphate + sn-glycerol 3-phosphate(2-) in the intracellular. MNXR37894_i (EC 2.3.1.-), no gene assigned.
- Ubiquinone-8 + sn-glycerol 3-phosphate(2-) <-> ubiquinol-8 + glycerone phosphate in the intracellular. MNXR55516_i (EC 1.1.5.3, 1.1.99.5), no gene assigned.
- sn-glycerol 3-phosphate(2-) + acyl-[acyl-carrier protein] <-> 1-acyl-sn-glycerol 3-phosphate + holo-[acyl-carrier protein] in the intracellular. GLYCEROL-3-P-ACYLTRANSFER-RXN, no gene assigned.
- a 1,2-diacylglycerol-3-phosphate + holo-[acyl-carrier protein] <-> 1-acyl-sn-glycerol 3-phosphate + acyl-[acyl-carrier protein] in the intracellular. acyl-ACP:1-acyl-sn-glycerol-3-phosphate 2-O-acyltransferase (EC 2.3.1.51), encoded by MetaCyc_CCNA_01932_MONOMER or MetaCyc_CCNA_01977_MONOMER or MetaCyc_CCNA_02302_MONOMER.
- H(+) + NADH(2-) + a trans-2-enoyl-[acyl-carrier protein] <-> NAD(+) + acyl-[acyl-carrier protein] in the intracellular. acyl-[acyl-carrier-protein]:NAD+ oxidoreductase (EC 1.3.1.9), encoded by MetaCyc_CCNA_01641_MONOMER or MetaCyc_CCNA_03833_MONOMER.
- H(+) + NADH(2-) + a trans dodec-2-enoyl-[acp] <-> a dodecanoyl-[acp] + NAD(+) in the intracellular. MNXR23952_i (EC 1.3.1.9), encoded by MetaCyc_CCNA_01641_MONOMER or MetaCyc_CCNA_03833_MONOMER.
- H(+) + a dodecanoyl-[acp] + malonyl-CoA <-> CoA + CO(2) + a 3-oxo-myristoyl-[acp] in the intracellular. MNXR63796_i (EC 2.3.1.41), encoded by MetaCyc_CCNA_00907_MONOMER or MetaCyc_CCNA_00908_MONOMER or MetaCyc_CCNA_01432_MONOMER or MetaCyc_CCNA_01509_MONOMER or MetaCyc_CCNA_01750_MONOMER or MetaCyc_CCNA_03835_MONOMER.
- CoA + CO(2) + a 3-oxo-behenoyl-[acp] <-> icosanoyl-CoA(4-) + a malonyl-[acp] in the intracellular. MNXR24531_i (EC 2.3.1.41), encoded by MetaCyc_CCNA_00907_MONOMER or MetaCyc_CCNA_00908_MONOMER or MetaCyc_CCNA_01432_MONOMER or MetaCyc_CCNA_01509_MONOMER or MetaCyc_CCNA_01750_MONOMER or MetaCyc_CCNA_03835_MONOMER.
- a cis-delta11-3-oxo-C30:1-[acp] + CO(2) + holo-[acyl-carrier protein] <-> a cis-delta9-C28:1-[acp] + a malonyl-[acp] in the intracellular. MNXR64020_i (EC 2.3.1.41), encoded by MetaCyc_CCNA_00907_MONOMER or MetaCyc_CCNA_00908_MONOMER or MetaCyc_CCNA_01432_MONOMER or MetaCyc_CCNA_01509_MONOMER or MetaCyc_CCNA_01750_MONOMER or MetaCyc_CCNA_03835_MONOMER.
- acetyl-[acyl-carrier protein] + CO(2) <-> a malonyl-[acp] in the intracellular. MNXR20525_i (EC 2.3.1.-), no gene assigned.
- CO(2) + a 3-oxo-palmitoyl-[acp] + holo-[acyl-carrier protein] <-> a myristoyl-[acp] + a malonyl-[acp] in the intracellular. MNXR37885_i (EC 2.3.1.41), encoded by MetaCyc_CCNA_00907_MONOMER or MetaCyc_CCNA_00908_MONOMER or MetaCyc_CCNA_01432_MONOMER or MetaCyc_CCNA_01509_MONOMER or MetaCyc_CCNA_01750_MONOMER or MetaCyc_CCNA_03835_MONOMER.
- H(+) + NADH(2-) + a trans tetradec-2-enoyl-[acp] <-> a myristoyl-[acp] + NAD(+) in the intracellular. MNXR23953_i (EC 1.3.1.9), encoded by MetaCyc_CCNA_01641_MONOMER or MetaCyc_CCNA_03833_MONOMER.
- holo-[acyl-carrier protein] + Kdo2-lipid A(6-) <-> (KDO)2-(lauroyl)-lipid IVA + a myristoyl-[acp] in the intracellular. MNXR37201_i (EC 2.3.1.-), encoded by MetaCyc_CCNA_02333_MONOMER.
- (KDO)2-(palmitoleoyl-myristoyl)-lipid A + holo-[acyl-carrier protein] <-> a myristoyl-[acp] + (KDO)2-(palmitoleoyl)-lipid IVA in the intracellular. MNXR37202_i (EC 2.3.1.-), no gene assigned.
- H(+) + a myristoyl-[acp] + malonyl-CoA <-> CoA + CO(2) + a 3-oxo-palmitoyl-[acp] in the intracellular. MNXR63797_i (EC 2.3.1.41), encoded by MetaCyc_CCNA_00907_MONOMER or MetaCyc_CCNA_00908_MONOMER or MetaCyc_CCNA_01432_MONOMER or MetaCyc_CCNA_01509_MONOMER or MetaCyc_CCNA_01750_MONOMER or MetaCyc_CCNA_03835_MONOMER.
- H(+) + a palmitoyl-[acp] + malonyl-CoA <-> a 3-oxo-stearoyl-[acp] + CoA + CO(2) in the intracellular. MNXR63788_i (EC 2.3.1.41), encoded by MetaCyc_CCNA_00907_MONOMER or MetaCyc_CCNA_00908_MONOMER or MetaCyc_CCNA_01432_MONOMER or MetaCyc_CCNA_01509_MONOMER or MetaCyc_CCNA_01750_MONOMER or MetaCyc_CCNA_03835_MONOMER.
- H(+) + pyruvate + a [pyruvate dehydrogenase E2 protein] N6-lipoyl-L-lysine <-> CO(2) + a [pyruvate dehydrogenase E2 protein] N6-S-acetyldihydrolipoyl-L-lysine in the intracellular. MNXR24112_i (EC 1.2.4.1), encoded by MetaCyc_CCNA_01263_MONOMER or MetaCyc_CCNA_01799_MONOMER or MetaCyc_CCNA_01800_MONOMER.
- CoA + a [pyruvate dehydrogenase E2 protein] N6-S-acetyldihydrolipoyl-L-lysine <-> a [pyruvate dehydrogenase E2 protein] N6-dihydrolipoyl-L-lysine + acetyl-CoA(4-) in the intracellular. MNXR24111_i (EC 2.3.1.12), encoded by MetaCyc_CCNA_01803_MONOMER or MetaCyc_CCNA_02478_MONOMER.
- H(+) + NADH(2-) + a [pyruvate dehydrogenase E2 protein] N6-lipoyl-L-lysine <-> a [pyruvate dehydrogenase E2 protein] N6-dihydrolipoyl-L-lysine + NAD(+) in the intracellular. MNXR24110_i (EC 1.8.1.4), encoded by MetaCyc_CCNA_00346_MONOMER or MetaCyc_CCNA_01805_MONOMER.
- H(+) + NADH(2-) + a [2-oxoglutarate dehydrogenase E2 protein] N6-lipoyl-L-lysine <-> a [2-oxoglutarate dehydrogenase E2 protein] N6-dihydrolipoyl-L-lysine + NAD(+) in the intracellular. MNXR22917_i (EC 1.8.1.4), encoded by MetaCyc_CCNA_00346_MONOMER or MetaCyc_CCNA_01805_MONOMER.
- NADH(2-) + Ox-Hybrid-Cluster-Proteins <-> Red-Hybrid-Cluster-Proteins + NAD(+) in the intracellular. MNXR24159_i (EC 1.-.-.-), encoded by MetaCyc_CCNA_02095_MONOMER or MetaCyc_CCNA_02094_MONOMER or MetaCyc_CCNA_01702_MONOMER or MetaCyc_CCNA_01283_MONOMER.
- H(+) + NADH(2-) + a [lipoyl-carrier protein] N6-lipoyl-L-lysine <-> a [lipoyl-carrier protein] N6-dihydrolipoyl-L-lysine + NAD(+) in the intracellular. MNXR61473_i (EC 1.8.1.4), encoded by MetaCyc_CCNA_00346_MONOMER or MetaCyc_CCNA_01805_MONOMER.
- H(+) + NADH(2-) + acryloyl-CoA(4-) <-> NAD(+) + propanoyl-CoA in the intracellular. MNXR63566_i (EC 1.3.1.-), encoded by MetaCyc_CCNA_00078_MONOMER or MetaCyc_CCNA_03504_MONOMER.
- diphosphate(3-) + AMP + propanoyl-CoA <-> CoA + ATP + propionate in the intracellular. MNXR62077_i (EC 6.2.1.17), encoded by MetaCyc_CCNA_01017_MONOMER or MetaCyc_CCNA_03696_MONOMER.
- H2O + propanoyl-CoA <-> H(+) + CoA + propionate in the intracellular. MNXR63420_i (EC 3.1.2.18), encoded by MetaCyc_CCNA_03342_MONOMER.
- pyruvate + (S)-methylmalonyl-CoA <-> oxaloacetate + propanoyl-CoA in the intracellular. MNXR61491_i (EC 2.1.3.1), encoded by MetaCyc_CCNA_02054_MONOMER.
- CoA + 2-methylacetoacetyl-CoA(4-) <-> acetyl-CoA(4-) + propanoyl-CoA in the intracellular. MNXR62028_i (EC 2.3.1.9), encoded by MetaCyc_CCNA_00544_MONOMER or MetaCyc_CCNA_00938_MONOMER or MetaCyc_CCNA_01499_MONOMER.
- H(+) + CoA + N(1)-acetylspermidine <-> spermidine(3+) + acetyl-CoA(4-) in the intracellular. MNXR4886_i (EC 2.3.1.57), encoded by MetaCyc_CCNA_00407_MONOMER.
- H(+) + CoA + N(1)-acetylsperminium(3+) <-> acetyl-CoA(4-) + spermine(4+) in the intracellular. MNXR1597_i (EC 2.3.1.57, 2.6.1.29), encoded by MetaCyc_CCNA_00407_MONOMER.
- spermidine(3+) + acetyl-CoA(4-) <-> H(+) + N(1)-acetylspermidine + CoA in the intracellular. RXN-9943, encoded by MetaCyc_CCNA_00407_MONOMER.
- CoA + N-acetoxyarylamine <-> an N-hydroxy-arylamine + acetyl-CoA(4-) in the intracellular. Acetyl-CoA:N-hydroxyarylamine O-acetyltransferase (EC 2.3.1.118), encoded by MetaCyc_CCNA_01634_MONOMER.
- H(+) + CoA + N-acetylphosphinatothricinate(2-) <-> acetyl-CoA(4-) + phosphinothricin(1-) in the intracellular. acetyl-CoA:phosphinothricin N-acetyltransferase (EC 2.3.1.183), encoded by MetaCyc_CCNA_00984_MONOMER.
- H(+) + CoA + Aliphatic-N-Acetyl-Diamines <-> an aliphatic α,ω-diamine + acetyl-CoA(4-) in the intracellular. MNXR20296_i (EC 2.3.1.57), encoded by MetaCyc_CCNA_00407_MONOMER.
- CoA + 3-oxo-fatty acyl-CoA(4-) <-> acetyl-CoA(4-) + a 2,3,4-saturated fatty acyl CoA in the intracellular. MNXR61995_i (EC 2.3.1.16), encoded by MetaCyc_CCNA_00075_MONOMER or MetaCyc_CCNA_00266_MONOMER or MetaCyc_CCNA_00820_MONOMER or MetaCyc_CCNA_01168_MONOMER or MetaCyc_CCNA_02490_MONOMER or MetaCyc_CCNA_03575_MONOMER.
- diphosphate(3-) + AMP + a 2,3,4-saturated fatty acyl CoA <-> CoA + ATP + a 2,3,4-saturated fatty acid in the intracellular. MNXR61858_i (EC 6.2.1.3), encoded by MetaCyc_CCNA_01017_MONOMER or MetaCyc_CCNA_01223_MONOMER or MetaCyc_CCNA_00192_MONOMER or MetaCyc_CCNA_00970_MONOMER or MetaCyc_CCNA_00993_MONOMER or MetaCyc_CCNA_01382_MONOMER or MetaCyc_CCNA_01878_MONOMER or MetaCyc_CCNA_01889_MONOMER or MetaCyc_CCNA_03292_MONOMER.
- H2O + a 2,3,4-saturated fatty acyl CoA <-> H(+) + CoA + a 2,3,4-saturated fatty acid in the intracellular. MNXR64197_i (EC 3.1.2.2), encoded by MetaCyc_CCNA_03764_MONOMER or MetaCyc_CCNA_00926_MONOMER or MetaCyc_CCNA_01877_MONOMER or MetaCyc_CCNA_02557_MONOMER.
- acetate + succinyl-CoA <-> acetyl-CoA(4-) + succinate(2-) in the intracellular. MNXR63622_i, encoded by MetaCyc_CCNA_03840_MONOMER.
- acetoacetate + L-3-aminobutanoyl-CoA(3-) <-> acetyl-CoA(4-) + (5S)-5-amino-3-oxohexanoic acid zwitterion in the intracellular. MNXR20687_i, no gene assigned.
- CoA + a ribosomal protein-N-acetyl-L-alanine <-> acetyl-CoA(4-) + a ribosomal protein-L-alanine in the intracellular. MNXR19372_i (EC 2.3.1.128), encoded by MetaCyc_CCNA_01681_MONOMER or MetaCyc_CCNA_00056_MONOMER or MetaCyc_CCNA_00213_MONOMER or MetaCyc_CCNA_00329_MONOMER or MetaCyc_CCNA_00727_MONOMER or MetaCyc_CCNA_01137_MONOMER or MetaCyc_CCNA_02682_MONOMER or MetaCyc_CCNA_03508_MONOMER.
- a biotinylated [BCCP dimer] + malonyl-CoA <-> a carboxylated-biotinylated [BCCP dimer] + acetyl-CoA(4-) in the intracellular. MNXR63875_i (EC 6.4.1.2), encoded by MetaCyc_CCNA_01960_MONOMER or MetaCyc_CCNA_03090_MONOMER or MetaCyc_CCNA_03656_MONOMER.
- H(+) + a carboxylated-biotinylated [BCCP dimer] + ADP + phosphate <-> ATP + bicarbonate + a biotinylated [BCCP dimer] in the intracellular. MNXR20175_i (EC 6.3.4.14), encoded by MetaCyc_CCNA_01961_MONOMER or MetaCyc_CCNA_03320_MONOMER.
- 2 H(+) + ATP + bicarbonate + pimeloyl-CoA(5-) <-> ADP + phosphate + malonyl-CoA in the intracellular. MNXR63928_i, no gene assigned.
- H(+) + holo-[acyl-carrier protein] + malonyl-CoA <-> CoA + a malonyl-[acp] in the intracellular. MNXR62017_i (EC 2.3.1.39), encoded by MetaCyc_CCNA_01746_MONOMER.
- a 3-oxo-petroslinoyl-[acp] + CO(2) + holo-[acyl-carrier protein] <-> a Δ4-hexadecenoyl-[acp] + a malonyl-[acp] in the intracellular. MNXR37790_i, no gene assigned.
- a cis-delta7-C26:1-[acp] + a malonyl-[acp] <-> a cis-delta9-3-oxo-C28:1-[acp] + CO(2) + holo-[acyl-carrier protein] in the intracellular. MNXR64033_i (EC 2.3.1.41), encoded by MetaCyc_CCNA_00907_MONOMER or MetaCyc_CCNA_00908_MONOMER or MetaCyc_CCNA_01432_MONOMER or MetaCyc_CCNA_01509_MONOMER or MetaCyc_CCNA_01750_MONOMER or MetaCyc_CCNA_03835_MONOMER.
- H2O + a stearoyl-[acp] <-> H(+) + stearate + holo-[acyl-carrier protein] in the intracellular. MNXR63775_i (EC 3.1.2.14), no gene assigned.
- a cis-delta17-C36:1-[acp] + a malonyl-[acp] <-> a cis-delta19-3-oxo-C38:1-[acp] + CO(2) + holo-[acyl-carrier protein] in the intracellular. MNXR64009_i (EC 2.3.1.41), encoded by MetaCyc_CCNA_00907_MONOMER or MetaCyc_CCNA_00908_MONOMER or MetaCyc_CCNA_01432_MONOMER or MetaCyc_CCNA_01509_MONOMER or MetaCyc_CCNA_01750_MONOMER or MetaCyc_CCNA_03835_MONOMER.
- H2O + a palmitoyl-[acp] <-> H(+) + palmitate + holo-[acyl-carrier protein] in the intracellular. MNXR37887_i (EC 3.1.2.14), no gene assigned.
- a cis-delta11-C30:1-[acp] + a malonyl-[acp] <-> a cis-delta13-3-oxo-C32:1-[acp] + CO(2) + holo-[acyl-carrier protein] in the intracellular. MNXR64034_i (EC 2.3.1.41), encoded by MetaCyc_CCNA_00907_MONOMER or MetaCyc_CCNA_00908_MONOMER or MetaCyc_CCNA_01432_MONOMER or MetaCyc_CCNA_01509_MONOMER or MetaCyc_CCNA_01750_MONOMER or MetaCyc_CCNA_03835_MONOMER.
- a cis-delta5-C24:1-[acp] + a malonyl-[acp] <-> a cis-delta7-3-oxo-C26:1-[acp] + CO(2) + holo-[acyl-carrier protein] in the intracellular. MNXR64045_i (EC 2.3.1.41), encoded by MetaCyc_CCNA_00907_MONOMER or MetaCyc_CCNA_00908_MONOMER or MetaCyc_CCNA_01432_MONOMER or MetaCyc_CCNA_01509_MONOMER or MetaCyc_CCNA_01750_MONOMER or MetaCyc_CCNA_03835_MONOMER.
- CO(2) + a 3-oxo-octanoyl-[acp] + holo-[acyl-carrier protein] <-> a malonyl-[acp] + a hexanoyl-[acp] in the intracellular. MNXR37881_i (EC 2.3.1.41), encoded by MetaCyc_CCNA_00907_MONOMER or MetaCyc_CCNA_00908_MONOMER or MetaCyc_CCNA_01432_MONOMER or MetaCyc_CCNA_01509_MONOMER or MetaCyc_CCNA_01750_MONOMER or MetaCyc_CCNA_03835_MONOMER.
- glycine + a [glycine-cleavage complex H protein] N6-lipoyl-L-lysine <-> a [glycine-cleavage complex H protein] N6-aminomethyldihydrolipoyl-L-lysine + CO(2) in the intracellular. MNXR20389_i (EC 1.4.4.2), encoded by MetaCyc_CCNA_03462_MONOMER or MetaCyc_CCNA_03463_MONOMER.
- CoA + 3-methyl-2-oxobutanoate + NAD(+) <-> NADH(2-) + CO(2) + isobutyryl-CoA in the intracellular. 3-methyl-2-oxobutanoate:NAD+ oxidoreductase (CoA-mehtylpropanoylating) (EC 1.2.1.25), no gene assigned.
- CoA + (S)-3-methyl-2-oxovalerate + NAD(+) <-> NADH(2-) + CO(2) + 2-methylbutanoyl-CoA in the intracellular. (S)-3-methyl-2-oxopentanoate:NAD+ 2-oxidoreductase (CoA-methylbutanoylating) (EC 1.2.1.-, 1.2.1.25), no gene assigned.
- H(+) + 2-methylbutanoyl-CoA + FAD <-> tiglyl-CoA: C26H38N7O17P3S + FADH2 in the intracellular. 2-MEBUCOA-FAD-RXN, no gene assigned.
- CoA + 4-methyl-2-oxopentanoate + NAD(+) <-> NADH(2-) + CO(2) + isovaleryl-CoA in the intracellular. MNXR61624_i (EC 1.2.1.-), no gene assigned.
- H(+) + isovaleryl-CoA + FAD <-> 3-methylcrotonyl-CoA + FADH2 in the intracellular. ISOVALERYL-COA-FAD-RXN, encoded by MetaCyc_CCNA_02254_MONOMER.
- 2 H(+) + formate + a menaquinone <-> H(+) + CO(2) + a menaquinol in the intracellular. MNXR52040_i (EC 1.1.5.6), encoded by MetaCyc_CCNA_01301_MONOMER.
- a menaquinol + oxaloacetate <-> a menaquinone + (S)-malate in the intracellular. MNXR52452_i (EC 1.1.5.4), no gene assigned.
- 2 H(+) + nitrite + H2O + a menaquinone <-> 2 H(+) + nitrate + a menaquinol in the intracellular. MNXR52426_i (EC 1.7.5.1), no gene assigned.
- H2O + trimethylamine + a menaquinone <-> H(+) + a menaquinol + trimethylamine N-oxide in the intracellular. MNXR52433_i (EC 1.7.2.3), no gene assigned.
- H2O + dimethyl sulfide + a menaquinone <-> a menaquinol + dimethyl sulfoxide in the intracellular. MNXR52032_i (EC 1.8.5.3), no gene assigned.
- succinate(2-) + a menaquinone <-> a menaquinol + fumarate(2-) in the intracellular. MNXR52112_i (EC 1.3.5.4), encoded by MetaCyc_CCNA_03641_MONOMER or MetaCyc_CCNA_03642_MONOMER.
- H(+) + NADH(2-) + an [apo BCAA dehydrogenase E2 protein] N6-lipoyl-L-lysine <-> an [apo BCAA dehydrogenase E2 protein] N6-dihydrolipoyl-L-lysine + NAD(+) in the intracellular. MNXR22918_i (EC 1.8.1.4), encoded by MetaCyc_CCNA_00346_MONOMER or MetaCyc_CCNA_01805_MONOMER.
- H(+) + NADH(2-) + a trans hexadecenoyl-[acp] <-> a palmitoyl-[acp] + NAD(+) in the intracellular. MNXR23954_i (EC 1.3.1.9), encoded by MetaCyc_CCNA_01641_MONOMER or MetaCyc_CCNA_03833_MONOMER.
- H(+) + NADH(2-) + a trans-octadec-2-enoyl-[acp] <-> a stearoyl-[acp] + NAD(+) in the intracellular. MNXR23934_i (EC 1.3.1.9), encoded by MetaCyc_CCNA_01641_MONOMER or MetaCyc_CCNA_03833_MONOMER.
- H(+) + 2 a reduced [2Fe-2S] ferredoxin + NAD(+) <-> NADH(2-) + 2 an oxidized [2Fe-2S] ferredoxin in the intracellular. MNXR20352_i (EC 1.18.1.3), encoded by MetaCyc_CCNA_03640_MONOMER.
- H(+) + isobutyryl-CoA + FAD <-> H(+) + FADH2 + methylacrylyl-CoA in the intracellular. MNXR62024_i (EC 1.3.8.-), no gene assigned.
- H2O + methylacrylyl-CoA <-> 3-hydroxy-2-methylpropanoyl-CoA(4-) in the intracellular. MNXR62029_i (EC 4.2.1.17), encoded by MetaCyc_CCNA_00006_MONOMER or MetaCyc_CCNA_00074_MONOMER or MetaCyc_CCNA_00996_MONOMER or MetaCyc_CCNA_01927_MONOMER or MetaCyc_CCNA_03293_MONOMER.
- H(+) + CoA + 3-hydroxy-2-isobutyrate <-> 3-hydroxy-2-methylpropanoyl-CoA(4-) + H2O in the intracellular. 3-Hydroxy-2-methylpropanoyl-CoA hydrolase (EC 3.1.2.4), encoded by MetaCyc_CCNA_01414_MONOMER.